C4 photosynthetic carbon assimilation cycle, NAD-ME type in an organism or community that the file does not name
Subsystem of Leptolyngbya_sp.O-77 (paromita98/RECONSTRUCTION-OF-GENOME-SCALE-METABOLIC-MODEL), a genome-scale metabolic model of an organism or community that the file does not name. It holds 14 reactions and 16 genes.

1. carbonate hydro-lyase (carbon-dioxide-forming) (rxn00102_c0), EC 4.2.1.1
   H+ + H2CO3 <=> H2O + CO2  (cytosol)
   Genes: NZ_AP017367_1_2081807_2080590 and NZ_AP017367_1_3983200_3984381 and NZ_AP017367_1_4224293_4223769 and NZ_AP017367_1_4224978_4224391 and NZ_AP017367_1_4289057_4288458 and NZ_AP017367_1_5157428_5156220 and NZ_AP017367_1_563911_562415

2. (S)-malate:NAD+ oxidoreductase (decarboxylating) (rxn00159_c0), EC 1.1.1.38
   NAD + L-Malate => CO2 + Pyruvate + NADH  (cytosol)
   Genes: NZ_AP017367_1_4902224_4903456

3. ATP:pyruvate,phosphate phosphotransferase (rxn00151_c0), EC 2.7.9.1
   Phosphate + Pyruvate + ATP => PPi + 2 H+ + AMP + Phosphoenolpyruvate  (cytosol)

4. phosphate:oxaloacetate carboxy-lyase (adding phosphate;phosphoenolpyruvate-forming) (rxn00251_c0), EC 4.1.1.31
   H2O + CO2 + Phosphoenolpyruvate => Phosphate + H+ + Oxaloacetate  (cytosol)
   Genes: NZ_AP017367_1_710088_713105

5. oxaloacetate carboxy-lyase (pyruvate-forming) (rxn00162_c0), EC 1.1.1.38
   H+ + Oxaloacetate => CO2 + Pyruvate  (cytosol)
   Genes: NZ_AP017367_1_4902224_4903456

6. L-Alanine:2-oxoglutarate aminotransferase (rxn00191_c0), EC 2.6.1.2
   2-Oxoglutarate + L-Alanine <=> Pyruvate + L-Glutamate  (cytosol)
   Genes: NZ_AP017367_1_4654051_4652921 or NZ_AP017367_1_504182_505351

7. L-Aspartate:2-oxoglutarate aminotransferase (rxn00260_c0), EC 2.6.1.1
   2-Oxoglutarate + L-Aspartate <=> L-Glutamate + Oxaloacetate  (cytosol)
   Genes: NZ_AP017367_1_1030362_1029211

8. L-Phenylalanine:2-oxoglutarate aminotransferase (rxn00493_c0), EC 2.6.1.1, 2.6.1.57, 2.6.1.27
   2-Oxoglutarate + L-Phenylalanine <=> L-Glutamate + Phenylpyruvate  (cytosol)
   Genes: NZ_AP017367_1_1030362_1029211 or NZ_AP017367_1_4654066_4652891 or NZ_AP017367_1_504158_505339

9. L-Tyrosine:2-oxoglutarate aminotransferase (rxn00527_c0), EC 2.6.1.1
   2-Oxoglutarate + L-Tyrosine <=> L-Glutamate + p-hydroxyphenylpyruvate  (cytosol)
   Genes: NZ_AP017367_1_1030362_1029211 or NZ_AP017367_1_4654066_4652891 or NZ_AP017367_1_504158_505339

10. L-Cysteine:2-oxoglutarate aminotransferase (rxn00647_c0), EC 2.6.1.1
   2-Oxoglutarate + L-Cysteine <=> L-Glutamate + Mercaptopyruvate  (cytosol)
   Genes: NZ_AP017367_1_1030362_1029211 or NZ_AP017367_1_2435402_2436535

11. L-Cysteate:2-oxoglutarate aminotransferase (rxn01757_c0), EC 2.6.1.1
   2-Oxoglutarate + L-Cysteate <=> L-Glutamate + 3-Sulfopyruvate  (cytosol)
   Genes: NZ_AP017367_1_1030362_1029211

12. 3-Sulfino-L-alanine:2-oxoglutarate aminotransferase (rxn01906_c0), EC 2.6.1.1
   2-Oxoglutarate + 3-Sulfinoalanine <=> L-Glutamate + 3-Sulfinopyruvate  (cytosol)
   Genes: NZ_AP017367_1_1030362_1029211

13. L-erythro-4-Hydroxyglutamate:2-oxoglutarate aminotransferase (rxn15507_c0), EC 2.6.1.1
   2-Oxoglutarate + (2S,4R)-2-amino-4-hydroxypentanedioate <=> L-Glutamate + (2R)-2-hydroxy-4-oxopentanedioate  (cytosol)
   Genes: NZ_AP017367_1_1030362_1029211

14. (S)-malate:NAD+ oxidoreductase (rxn00248_c0), EC 1.1.1.37
   NAD + L-Malate <=> H+ + NADH + Oxaloacetate  (cytosol)
   Genes: NZ_AP017367_1_4465484_4464633

Genes: NZ_AP017367_1_2081807_2080590, NZ_AP017367_1_3983200_3984381, NZ_AP017367_1_4224293_4223769, NZ_AP017367_1_4224978_4224391, NZ_AP017367_1_4289057_4288458, NZ_AP017367_1_5157428_5156220, NZ_AP017367_1_563911_562415, NZ_AP017367_1_4902224_4903456, NZ_AP017367_1_4654051_4652921, NZ_AP017367_1_504182_505351, NZ_AP017367_1_4465484_4464633, NZ_AP017367_1_710088_713105, NZ_AP017367_1_1030362_1029211, NZ_AP017367_1_4654066_4652891, NZ_AP017367_1_504158_505339, NZ_AP017367_1_2435402_2436535